KBase model GCF_000008025.1: Glycolysis / Gluconeogenesis
Organism: Wolbachia endosymbiont of Drosophila melanogaster
9 reactions and 8 genes.
The model file names no subsystems; reactions are grouped by the subsystem or pathway that their identifiers have in BiGG, VMH, KEGG or MetaCyc, so a group may be only a fragment of its pathway.

reaction | equation | compartment | EC | gene rule | PMID
D-Glyceraldehyde-3-phosphate:NAD+ oxidoreductase(phosphorylating) | NAD + Phosphate + Glyceraldehyde3-phosphate ⇌ NADH + H+ + 1,3-Bisphospho-D-glycerate | cytosol | 1.2.1.12, 1.2.1.59 | WD_RS01990 | -
ATP:3-phospho-D-glycerate 1-phosphotransferase | ATP + 3-Phosphoglycerate ⇌ ADP + 1,3-Bisphospho-D-glycerate | cytosol | 2.7.2.3 | WD_RS05295 | -
D-glyceraldehyde-3-phosphate aldose-ketose-isomerase | Glyceraldehyde3-phosphate ⇌ Glycerone-phosphate | cytosol | 5.3.1.1 | WD_RS00415 | -
acetyl-CoA:enzyme N6-(dihydrolipoyl)lysine S-acetyltransferase | Acetyl-CoA + Dihydrolipoamide ⇌ CoA + S-Acetyldihydrolipoamide | cytosol | 2.3.1.12 | WD_RS05340 | -
2-(alpha-Hydroxyethyl)thiamine diphosphate:lipoamide | Lipoamide + 2-Hydroxyethyl-ThPP ⇌ TPP + S-Acetyldihydrolipoamide | cytosol | 1.2.4.1 | WD_RS02110 and WD_RS01850 | -
pyruvate:thiamin diphosphate acetaldehydetransferase (decarboxylating) | Pyruvate + TPP + H+ → CO2 + 2-Hydroxyethyl-ThPP | cytosol | 1.2.4.1, 2.2.1.6, 4.1.1.1 | WD_RS02110 and WD_RS01850 | -
2-Phospho-D-glycerate 2,3-phosphomutase | 2-Phospho-D-glycerate ⇌ 3-Phosphoglycerate | cytosol | 5.4.2.1, 5.4.2.11, 5.4.2.12 | WD_RS03910 | -
2-phospho-D-glycerate hydro-lyase (phosphoenolpyruvate-forming) | 2-Phospho-D-glycerate ⇌ H2O + Phosphoenolpyruvate | cytosol | 4.2.1.11 | WD_RS02200 | -
alpha-D-Glucose 1-phosphate 1,6-phosphomutase | D-glucose-6-phosphate → Glucose-1-phosphate | cytosol | 5.4.2.2, 5.4.2.5 | - | -